anaerobic energy metabolism (invertebrates, mitochondrial) in an organism or community that the file does not name
Subsystem of sf301 (PaulineGHG/aucomana), a genome-scale metabolic model of an organism or community that the file does not name. It holds 7 reactions and 14 genes.

- (S)-malate + NAD+ -> pyruvate + CO2 + NADH in the cytosol. (S)-Malate:NADP+ oxidoreductase(oxaloacetate-decarboxylating), encoded by SF1746.
- pyruvate + CoA + NAD+ -> CO2 + NADH + acetyl-CoA in the cytosol. pyruvate dehydrogenase (d, encoded by (SF0826) or (SF0112) or (SF0111).
- (S)-malate <-> H2O + fumarate in the cytosol. fumarase B, fumarate hydratase Class I, encoded by (SF4101) or (SF1634) or (SF1635).
- a rhodoquinol + fumarate -> a rhodoquinone + succinate in the cytosol. RXN-14963, encoded by (SF4311) or (SF4309) or (SF4312).
- propanoyl-CoA + succinate <-> propanoate + succinyl-CoA in the cytosol. Propanoyl-CoA: succinate CoA-transferase, encoded by predicted_ECIAI1_3040_vs_AE005674.2.
- (R)-methylmalonyl-CoA <-> succinyl-CoA in the cytosol. methylmalonyl-CoA mutase (MCM), encoded by SF2902.
- succinate + CoA + ATP <-> succinyl-CoA + ADP + phosphate in the cytosol. succinyl-CoA synthetase, encoded by (SF0568) or (SF0569).